A KEGG organism pathway
Organism: Erythrobacter sp. KY5 (Prokaryotes > Bacteria > Alphaproteobacteria > Erythrobacter)
The steps and any description are KEGG's general ones. This genome's genes are matched to them by orthology.
Only part of this genome's gene assignments is listed here.

## Reaction sequence 1
1. 5-Phospho-alpha-D-ribose 1-diphosphate <=> 1-(5-Phospho-D-ribosyl)-ATP. 1-(5-Phospho-D-ribosyl)-ATP + Diphosphate <=> ATP + 5-Phospho-alpha-D-ribose 1-diphosphate (R01071, EC 2.4.2.17). Catalysed by ATP phosphoribosyltransferase: CD351_07055.
2. 1-(5-Phospho-D-ribosyl)-ATP => Phosphoribosyl-AMP. 1-(5-Phospho-D-ribosyl)-ATP + H2O <=> Phosphoribosyl-AMP + Diphosphate (R04035, EC 3.6.1.31). Catalysed by phosphoribosyl-ATP pyrophosphohydrolase: CD351_14590.
3. Phosphoribosyl-AMP => 5-(5-Phospho-D-ribosylaminoformimino)-1-(5-phosphoribosyl)-imidazole-4-carboxamide. Phosphoribosyl-AMP + H2O <=> 5-(5-Phospho-D-ribosylaminoformimino)-1-(5-phosphoribosyl)-imidazole-4-carboxamide (R04037, EC 3.5.4.19). Catalysed by phosphoribosyl-AMP cyclohydrolase: CD351_09840.
4. 5-(5-Phospho-D-ribosylaminoformimino)-1-(5-phosphoribosyl)-imidazole-4-carboxamide <=> N-(5'-Phospho-D-1'-ribulosylformimino)-5-amino-1-(5''-phospho-D-ribosyl)-4-imidazolecarboxamide (R04640, EC 5.3.1.16). Catalysed by phosphoribosylformimino-5-aminoimidazole carboxamide ribotide isomerase: hisA (CD351_14600).
5. N-(5'-Phospho-D-1'-ribulosylformimino)-5-amino-1-(5''-phospho-D-ribosyl)-4-imidazolecarboxamide => D-erythro-1-(Imidazol-4-yl)glycerol 3-phosphate. N-(5'-Phospho-D-1'-ribulosylformimino)-5-amino-1-(5''-phospho-D-ribosyl)-4-imidazolecarboxamide + L-Glutamine <=> D-erythro-1-(Imidazol-4-yl)glycerol 3-phosphate + 1-(5'-Phosphoribosyl)-5-amino-4-imidazolecarboxamide + L-Glutamate (R04558, EC 4.3.2.10). Catalysed by imidazole glycerol-phosphate synthase subunit HisF: CD351_14595; imidazole glycerol-phosphate synthase subunit HisH: hisH (CD351_14605).
6. D-erythro-1-(Imidazol-4-yl)glycerol 3-phosphate => 3-(Imidazol-4-yl)-2-oxopropyl phosphate. D-erythro-1-(Imidazol-4-yl)glycerol 3-phosphate <=> 3-(Imidazol-4-yl)-2-oxopropyl phosphate + H2O (R03457, EC 4.2.1.19). Catalysed by imidazoleglycerol-phosphate dehydratase: CD351_14610.
7. 3-(Imidazol-4-yl)-2-oxopropyl phosphate <=> L-Histidinol phosphate. L-Histidinol phosphate + 2-Oxoglutarate <=> 3-(Imidazol-4-yl)-2-oxopropyl phosphate + L-Glutamate (R03243, EC 2.6.1.9). Catalysed by histidinol-phosphate aminotransferase: CD351_03995.
8. L-Histidinol phosphate => L-Histidinol. L-Histidinol phosphate + H2O <=> L-Histidinol + Orthophosphate (R03013, EC 3.1.3.15). Catalysed by histidinol-phosphatase: hisN (CD351_01355).
9. L-Histidinol => L-Histidinal. L-Histidinol + NAD+ <=> L-Histidinal + NADH + H+ (R03012, EC 1.1.1.23). Catalysed by histidinol dehydrogenase: hisD (CD351_07050).
10. L-Histidinal => L-Histidine. L-Histidinal + H2O + NAD+ <=> L-Histidine + NADH + H+ (R01163, EC 1.1.1.23). Catalysed by histidinol dehydrogenase: hisD.

## Further reactions
L-Glutamate + L-Cysteine => gamma-L-Glutamyl-L-cysteine. ATP + L-Glutamate + L-Cysteine <=> ADP + Orthophosphate + gamma-L-Glutamyl-L-cysteine (R00894, EC 6.3.2.2). Catalysed by glutamate---cysteine ligase: CD351_07365.
L-Histidine => Hercynine. L-Histidine + 3 S-Adenosyl-L-methionine + H+ <=> Hercynine + 3 S-Adenosyl-L-homocysteine (R01169, EC 2.1.1.44). Catalysed by L-histidine Nalpha-methyltransferase: egtD (CD351_12280).

Name of this pathway: Histidine metabolism - Erythrobacter sp. KY5
KEGG pathway erk00340
Class: Metabolism > Amino acid metabolism

## Modules complete in this genome
Histidine biosynthesis, PRPP => histidine (M00026)
